Amino sugar and nucleotide sugar metabolism in Lactobacillus jensenii
Subsystem of 109790.33 (emmamglass/ProbioticsAndWomensHealth), a genome-scale metabolic model of Lactobacillus jensenii. It holds 15 reactions and 17 genes.
The model file names no subsystems; reactions are grouped by the subsystem or pathway that their identifiers have in BiGG, VMH, KEGG or MetaCyc, so a group may be only a fragment of its pathway.
The model names genes by KEGG entries, such as vig:BKP57_05100. These are probably homologs, not this organism's own genes.

reaction | equation | compartment | EC | gene rule | PMID
chitobiose N-acetylglucosaminohydrolase | Chitobiose + H2O ⇌ 2 N-Acetyl-beta-D-glucosamine | cytosol | 3.2.1.52 | vig:BKP57_05100 or rbar:AWN76_000305 | -
Atp:N-Acetyl-D-Glucosamine 6-Phosphotransferase | ATP + N-Acetyl-beta-D-glucosamine ⇌ ADP + H+ + N-Acetyl-D-glucosamine 6-phosphate | cytosol | 2.7.1.59 | cgo:Corgl_1762 | -
N-Acetyl-D-glucosamine-6-phosphate amidohydrolase | N-Acetyl-D-glucosamine 6-phosphate + H2O ⇌ Acetate + D-Glucosamine phosphate | cytosol | 3.5.1.25 | lje:BUE77_07980 | -
Atp:D-Glucosamine 6-Phosphotransferase | GLUM + ATP ⇌ ADP + H+ + D-Glucosamine phosphate | cytosol | 2.7.1.1, 2.7.1.8 | lamy:B1745_02390 | -
Phosphoglucosamine Mutase | D-Glucosamine phosphate ⇌ D-Glucosamine1-phosphate | cytosol | 5.4.2.10 | lje:BUE77_03405 | -
Glucosamine-1-Phosphate N-Acetyltransferase | D-Glucosamine1-phosphate + Acetyl-CoA → CoA + H+ + N-Acetyl-D-glucosamine1-phosphate | cytosol | 2.3.1.157 | lje:BUE77_01505 | -
Udp-N-Acetylglucosamine Diphosphorylase | UTP + N-Acetyl-D-glucosamine1-phosphate ⇌ PPi + UDP-N-acetylglucosamine | cytosol | 2.7.7.23 | lje:BUE77_01505 | -
Phosphoenolpyruvate:Udp-N-Acetyl-D-Glucosamine 1-Carboxyvinyl-Transferase | UDP-N-acetylglucosamine + Phosphoenolpyruvate → UDP-N-acetylglucosamine enolpyruvate + Phosphate | cytosol | 2.5.1.7 | sdx:C4B68_09480 or lje:BUE77_01545 | -
UDP-N-acetylmuramate:NADP+ oxidoreductase | NADP + UDP-MurNAc ⇌ NADPH + H+ + UDP-N-acetylglucosamine enolpyruvate | cytosol | 1.1.1.158, 1.3.1.98 | lje:BUE77_03370 | -
UDP-N-acetylmuramate:NADP+ oxidoreductase | UDP-MurNAc + NAD ⇌ NADH + H+ + UDP-N-acetylglucosamine enolpyruvate | cytosol | 1.1.1.158, 1.3.1.98 | lje:BUE77_03370 | -
UDP-N-acetyl-D-glucosamine 2-epimerase | UDP-N-acetylglucosamine ⇌ UDP-N-acetyl-D-mannosamine | cytosol | 5.1.3.14 | lje:BUE77_02900 | -
D-Glucosamine-6-Phosphate Aminohydrolase (Ketol Isomerizing) | H2O + D-Glucosamine phosphate ⇌ NH3 + 6-O-phosphonato-beta-D-fructofuranose | cytosol | 3.5.99.6 | lje:BUE77_00925 | -
N-Acetylmuramate 6-Phosphate Hydro-Lyase (N-Acetyl-D-Glucosamine 6-Phosphate Forming) | 2-acetamido-3-O-[(1R)-1-carboxylatoethyl]-2-deoxy-6-O-phosphonato-beta-D-glucopyranose + H2O ⇌ D-Lactate + N-Acetyl-D-glucosamine 6-phosphate | cytosol | 4.2.1.126 | lje:BUE77_06820 | -
Protein-N(pai)-phosphohistidine:sugar N(pai)-phosphotransferase | N-Acetylmuramate + Protein N-pros-phosphohistidine ⇌ 2-acetamido-3-O-[(1R)-1-carboxylatoethyl]-2-deoxy-6-O-phosphonato-beta-D-glucopyranose + Protein histidine | cytosol | 2.7.1.69 | lje:BUE77_07910 or bsm:BSM4216_2235 | -
Udp-4-Deoxy-4-Formamido-L-Arabinose:Undecaprenyl-Phosphate 4-Deoxy-4-Formamido-L-Arabinosyltransferase | UDP-L-Ara4FN + H+ + Undecaprenylphosphate ⇌ Undecaprenyl phosphate alpha-L-Ara4FN + UDP | cytosol | 2.4.2.-, 2.7.8.30 | mhg:MHY_03960 or dao:Desac_2864 | -

Genes: lje:BUE77_01505, vig:BKP57_05100, rbar:AWN76_000305, lje:BUE77_07910, bsm:BSM4216_2235, sdx:C4B68_09480, lje:BUE77_01545, lamy:B1745_02390, lje:BUE77_03405, lje:BUE77_07980, lje:BUE77_02900, mhg:MHY_03960, dao:Desac_2864, lje:BUE77_00925, cgo:Corgl_1762, lje:BUE77_03370, lje:BUE77_06820